Pathway: Nucleotide metabolism - Rhizobium sp. SL42
KEGG pathway rhiu01232
Organism: Rhizobium sp. SL42 (Prokaryotes > Bacteria > Alphaproteobacteria > Rhizobium)
The steps and any description are KEGG's general ones. This genome's genes are matched to them by orthology.
Only part of this genome's gene assignments is listed here.
Class: Pathway map

[Reactions]
- dUTP => dUMP. dUTP + H2O <=> dUMP + Diphosphate (R02100, EC 3.6.1.23). Catalysed by dUTP diphosphatase: dut (IM739_04720).
- Hypoxanthine => Xanthine. Hypoxanthine + NAD+ + H2O <=> Xanthine + NADH + H+ (R01768, EC 1.17.1.4). Catalysed by xanthine dehydrogenase YagT iron-sulfur-binding subunit: paoA (IM739_19365).
- N6-(1,2-Dicarboxyethyl)-AMP => AMP. N6-(1,2-Dicarboxyethyl)-AMP <=> Fumarate + AMP (R01083, EC 4.3.2.2). Catalysed by adenylosuccinate lyase: IM739_13755.
- Xanthosine 5'-phosphate => GMP. ATP + Xanthosine 5'-phosphate + Ammonia <=> AMP + Diphosphate + GMP (R01230, EC 6.3.5.2). Catalysed by GMP synthase (glutamine-hydrolysing): guaA (IM739_04370).
- Xanthosine 5'-phosphate => GMP. ATP + Xanthosine 5'-phosphate + L-Glutamine + H2O <=> AMP + Diphosphate + GMP + L-Glutamate (R01231, EC 6.3.5.2). Catalysed by GMP synthase (glutamine-hydrolysing): guaA.
- Adenine <=> AMP. AMP + Diphosphate <=> Adenine + 5-Phospho-alpha-D-ribose 1-diphosphate (R00190, EC 2.4.2.7). Catalysed by adenine phosphoribosyltransferase: IM739_15755.
- Adenine => Hypoxanthine. Adenine + H2O <=> Hypoxanthine + Ammonia (R01244, EC 3.5.4.2). Catalysed by adenine deaminase: ade (IM739_16110).
- Hypoxanthine => IMP. IMP + Diphosphate <=> Hypoxanthine + 5-Phospho-alpha-D-ribose 1-diphosphate (R01132, EC 2.4.2.8). Catalysed by hypoxanthine phosphoribosyltransferase: hpt (IM739_01075).
- Guanine => GMP. GMP + Diphosphate <=> Guanine + 5-Phospho-alpha-D-ribose 1-diphosphate (R01229, EC 2.4.2.8). Catalysed by hypoxanthine phosphoribosyltransferase: hpt.
- dTTP => dTMP. dTTP + H2O <=> dTMP + Diphosphate (R11323, EC 3.6.1.9). Catalysed by nucleoside triphosphate diphosphatase: mazG (IM739_12325).
- Xanthine => Xanthosine 5'-phosphate. Xanthosine 5'-phosphate + Diphosphate <=> Xanthine + 5-Phospho-alpha-D-ribose 1-diphosphate (R02142, EC 2.4.2.8). Catalysed by hypoxanthine phosphoribosyltransferase: hpt.
- ATP => AMP. ATP + H2O <=> AMP + Diphosphate (R00087, EC 3.6.1.9). Catalysed by nucleoside triphosphate diphosphatase: mazG.
- GTP => GMP. GTP + H2O <=> GMP + Diphosphate (R00426, EC 3.6.1.9). Catalysed by nucleoside triphosphate diphosphatase: mazG.
- UTP => UMP. UTP + H2O <=> UMP + Diphosphate (R00662, EC 3.6.1.9). Catalysed by nucleoside triphosphate diphosphatase: mazG.
- CTP => CMP. CTP + H2O <=> CMP + Diphosphate (R00515, EC 3.6.1.9). Catalysed by nucleoside triphosphate diphosphatase: mazG.

[Modules complete in this genome]
- Adenine ribonucleotide biosynthesis, IMP => ADP,ATP (M00049)
